Terpenoid backbone biosynthesis in Acinetobacter radioresistens NIPH 2130
Subsystem of AGORA2 Acinetobacter radioresistens NIPH 2130, a genome-scale metabolic model of Acinetobacter radioresistens NIPH 2130, version 2.01. It holds 10 reactions and 7 genes.

1. 1-deoxy-D-xylulose 5-phosphate synthase, EC 4.1.3.37
   Glyceraldehyde 3-phosphate + proton + Pyruvate → Carbon dioxide + 1-deoxy-D-xylulose 5-phosphate  (cytosol)
   Genes: 1217674.3.1923.peg

2. 1-deoxy-D-xylulose reductoisomerase, reversible, EC 1.1.1.267
   1-deoxy-D-xylulose 5-phosphate + proton + Nicotinamide adenine dinucleotide phosphate - reduced ⇌ 2-C-methyl-D-erythritol 4-phosphate + Nicotinamide adenine dinucleotide phosphate  (cytosol)
   Genes: g.31202.CDS.846

3. 2-C-methyl-D-erythritol 4-phosphate cytidylyltransferase, EC 2.7.7.60
   2-C-methyl-D-erythritol 4-phosphate + CTP + proton → 4-(cytidine 5-diphospho)-2-C-methyl-D-erythritol + Diphosphate  (cytosol)
   Genes: g.31202.CDS.2613

4. 4-(cytidine 5-diphospho)-2-C-methyl-D-erythritol kinase, EC 2.7.1.148
   4-(cytidine 5-diphospho)-2-C-methyl-D-erythritol + ATP → 2-phospho-4-(cytidine 5-diphospho)-2-C-methyl-D-erythritol + ADP + proton  (cytosol)
   Genes: g.31202.CDS.374

5. 2-C-methyl-D-erythritol 2,4-cyclodiphosphate synthase, EC 4.6.1.12
   2-phospho-4-(cytidine 5-diphospho)-2-C-methyl-D-erythritol → 2-C-methyl-D-erythritol 2,4-cyclodiphosphate + CMP  (cytosol)
   Genes: g.31202.CDS.2127

6. 2C-methyl-D-erythritol 2,4 cyclodiphosphate dehydratase, EC 1.17.7.1
   2-C-methyl-D-erythritol 2,4-cyclodiphosphate + Nicotinamide adenine dinucleotide - reduced → 1-hydroxy-2-methyl-2-(E)-butenyl 4-diphosphate + Water + Nicotinamide adenine dinucleotide  (cytosol)
   Genes: g.31202.CDS.1727

7. 1-hydroxy-2-methyl-2-(E)-butenyl 4-diphosphate reductase (dmpp), EC 1.17.1.2
   1-hydroxy-2-methyl-2-(E)-butenyl 4-diphosphate + proton + Nicotinamide adenine dinucleotide - reduced → Dimethylallyl diphosphate + Water + Nicotinamide adenine dinucleotide  (cytosol)
   Genes: g.31202.CDS.1123

8. 4-hydroxy-3-methylbut-2-enyl diphosphate reductase (NADP), reversible, EC 1.17.1.2
   1-hydroxy-2-methyl-2-(E)-butenyl 4-diphosphate + proton + Nicotinamide adenine dinucleotide phosphate - reduced ⇌ Dimethylallyl diphosphate + Water + Nicotinamide adenine dinucleotide phosphate  (cytosol)
   Genes: g.31202.CDS.1123

9. 1-hydroxy-2-methyl-2-(E)-butenyl 4-diphosphate reductase (ipdp), EC 1.17.1.2
   1-hydroxy-2-methyl-2-(E)-butenyl 4-diphosphate + proton + Nicotinamide adenine dinucleotide - reduced → Water + Isopentenyl diphosphate + Nicotinamide adenine dinucleotide  (cytosol)
   Genes: g.31202.CDS.1123

10. isopentenyl-diphosphateNAD(P)+ oxidoreductase, EC 1.17.1.2
   1-hydroxy-2-methyl-2-(E)-butenyl 4-diphosphate + proton + Nicotinamide adenine dinucleotide phosphate - reduced → Water + Isopentenyl diphosphate + Nicotinamide adenine dinucleotide phosphate  (cytosol)
   Genes: g.31202.CDS.1123